Cardiolipin Biosynthesis CL(16:0/22:5(7Z,10Z,13Z,16Z,19Z)/18:4(6Z,9Z,12Z,15Z)/18:0) (SMP0208043)

Organism: Homo sapiens
Category: Metabolite Pathway / Metabolic

Description:
Cardiolipin (CL) is an important component of the inner mitochondrial membrane where it constitutes about 20% of the total lipid composition. It is essential for the optimal function of numerous enzymes that are involved in mitochondrial energy metabolism (Wikipedia). Cardiolipin biosynthesis occurs mainly in the mitochondria, but there also exists an alternative synthesis route for CDP-diacylglycerol that takes place in the endoplasmic reticulum. This second route may supplement this pathway. All membrane-localized enzymes are coloured dark green in the image. First, dihydroxyacetone phosphate (or glycerone phosphate) from glycolysis is used by the cytosolic enzyme glycerol-3-phosphate dehydrogenase [NAD(+)] to synthesize sn-glycerol 3-phosphate. Second, the mitochondrial outer membrane enzyme glycerol-3-phosphate acyltransferase esterifies an acyl-group to the sn-1 position of sn-glycerol 3-phosphate to form 1-acyl-sn-glycerol 3-phosphate (lysophosphatidic acid or LPA). Third, the enzyme 1-acyl-sn-glycerol-3-phosphate acyltransferase converts LPA into phosphatidic acid (PA or 1,2-diacyl-sn-glycerol 3-phosphate) by esterifying an acyl-group to the sn-2 position of the glycerol backbone. PA is then transferred to the inner mitochondrial membrane to continue cardiolipin synthesis. Fourth, magnesium-dependent phosphatidate cytidylyltransferase catalyzes the conversion of PA into CDP-diacylglycerol. Fifth, CDP-diacylglycerol--glycerol-3-phosphate 3-phosphatidyltransferase synthesizes phosphatidylglycerophosphate (PGP). Sixth, phosphatidylglycerophosphatase and protein-tyrosine phosphatase dephosphorylates PGP to form phosphatidylglycerol (PG). Last, cardiolipin synthase catalyzes the synthesis of cardiolipin by transferring a phosphatidyl group from a second CDP-diacylglycerol to PG. It requires a divalent metal cation cofactor.

Reactions among these elements:
1. Dihydroxyacetone phosphate + NADH => Glycerol 3-phosphate + NAD; catalyst: Glycerol-3-phosphate dehydrogenase [NAD(+)], cytoplasmic (GPD1)
2. LysoPA(16:0/0:0) + Clupanodonoyl-CoA => PA(16:0/22:5(7Z,10Z,13Z,16Z,19Z)) + Coenzyme A; catalyst: 1-Acyl-sn-glycerol-3-phosphate acyltransferase epsilon (AGPAT5)
3. Cytidine triphosphate + PA(16:0/22:5(7Z,10Z,13Z,16Z,19Z)) => Pyrophosphate + CDP-DG(16:0/22:5(7Z,10Z,13Z,16Z,19Z)); catalyst: Phosphatidate cytidylyltransferase 2 (CDS2)
4. CDP-DG(16:0/22:5(7Z,10Z,13Z,16Z,19Z)) + Glycerol 3-phosphate => PGP(16:0/22:5(7Z,10Z,13Z,16Z,19Z)) + Cytidine monophosphate; catalyst: CDP-diacylglycerol--glycerol-3-phosphate 3-phosphatidyltransferase, mitochondrial (PGS1)

Proteins:
Glycerol-3-phosphate dehydrogenase [NAD(+)], cytoplasmic (GPD1, P21695); 1-Acyl-sn-glycerol-3-phosphate acyltransferase epsilon (AGPAT5, Q9NUQ2); Phosphatidate cytidylyltransferase 2 (CDS2, O95674); CDP-diacylglycerol--glycerol-3-phosphate 3-phosphatidyltransferase, mitochondrial (PGS1, Q32NB8); Phosphatidylglycerophosphatase and protein-tyrosine phosphatase 1 (PTPMT1, Q8WUK0); Cardiolipin synthase (CRLS1, Q9UJA2); Glycerol-3-phosphate acyltransferase

Genes in the diagram:
GPAM

Metabolites:
CDP-DG(16:0/22:5(7Z,10Z,13Z,16Z,19Z)); Clupanodonoyl-CoA; Coenzyme A; Cytidine monophosphate; Cytidine triphosphate; Dihydroxyacetone phosphate; Glycerol 3-phosphate; Hydrogen Ion; LysoPA(16:0/0:0); NAD; NADH; PA(16:0/22:5(7Z,10Z,13Z,16Z,19Z)); PG(16:0/16:0); PGP(16:0/22:5(7Z,10Z,13Z,16Z,19Z)); Phosphate; Pyrophosphate; Water

References:
PMID 16678169, PMID 21173190, PMID 22409430, PMID 18238778, PMID 16460752, PMID 24549054, PMID 7772607, PMID 14702039, PMID 17974005